# Sulfur cycle - Campylobacter jejuni subsp. jejuni MTVDSCj20
KEGG pathway cjv01320
Organism: Campylobacter jejuni subsp. jejuni MTVDSCj20 (Prokaryotes > Bacteria > Campylobacterota > Campylobacter)
The steps and any description are KEGG's general ones. This genome's genes are matched to them by orthology.
Class: Pathway map

Sulfur is one of the six most common chemical elements CHNOPS that constitute living organisms. This map shows a biogeochemical cycle of sulfur compounds and how different microorganisms are responsible for chemical transformations under different environments including atmospheric, hydrospheric and lithospheric environments. Details of chemical reactions and responsible enzymes are shown in map00920 for Sulfur metabolism. Here chemical transformations are represented by KEGG modules, including sulfur reduction from elemental sulfur to hydrogen sulfide by sulfur-reducing bacteria and archaea, sulfide oxidation from hydrogen sulfide to elemental sulfur by sulfur-oxidizing phototrophs, sulfur oxidataion from thiosulfate to sulfate by sulfur-oxidizing chemotrophs, dissimilatory sulfate reduction by sulfate-reducing bacteria and archaea, and assimilatory sulfate reduction by both prokaryotes and eukaryotes excluding animals.

## Reactions
  Sulfate => Adenylyl sulfate. ATP + Sulfate <=> Diphosphate + Adenylyl sulfate (R00529, EC 2.7.7.4). Catalysed by sulfate adenylyltransferase: sat (MTVDSCj20_1566).
  Thiosulfate => Tetrathionate. 2 Thiosulfate + 2 Ferricytochrome c <=> Tetrathionate + 2 Ferrocytochrome c (R00029, EC 1.8.2.2). Catalysed by thiosulfate dehydrogenase: MTVDSCj20_0873.
  Hydrogen sulfide => L-Cysteine. O-Acetyl-L-serine + Hydrogen sulfide <=> L-Cysteine + Acetate (R00897, EC 2.5.1.47). Catalysed by cysteine synthase: cysK (MTVDSCj20_0908).

## Modules complete in this genome
  Cysteine biosynthesis, serine => cysteine (M00021)
